Model Exported from COBRA Toolbox (emilpaulitz/PCM), a genome-scale metabolic model of an organism or community that the file does not name: subsystems with one or two reactions (part 1 of 3)

MetaCyc:L-glutamate biosynthesis V
- alpha-Ketoglutarate, 2-Oxoglutarate + Glutamine + 2 H+, proton + 2 Reduced ferredoxin → 2 Glutamate + 2 Oxidized ferredoxin in the chloroplast. L-glutamate:ferredoxin oxidoreductase (transaminating) (EC 1.4.7.1), encoded by LOC110878172 or LOC110912724 or LOC110928568 or lcl_NC_035433.2_prot_XP_022027274.1_1082 or lcl_NC_035441.2_prot_XP_021982126.1_1935 or lcl_NC_035441.2_prot_XP_021982127.1_1937 or lcl_NC_035441.2_prot_XP_021982128.1_1938 or lcl_NC_035441.2_prot_XP_035833385.1_1936 or lcl_NC_035447.2_prot_XP_022013215.1_4648 or lcl_NC_035447.2_prot_XP_022013216.1_4649.

MetaCyc:ammonia assimilation cycle II
- alpha-Ketoglutarate, 2-Oxoglutarate + Glutamine + 2 H+, proton + 2 Reduced ferredoxin → 2 Glutamate + 2 Oxidized ferredoxin in the chloroplast. L-glutamate:ferredoxin oxidoreductase (transaminating) (EC 1.4.7.1), encoded by LOC110878172 or LOC110912724 or LOC110928568 or lcl_NC_035433.2_prot_XP_022027274.1_1082 or lcl_NC_035441.2_prot_XP_021982126.1_1935 or lcl_NC_035441.2_prot_XP_021982127.1_1937 or lcl_NC_035441.2_prot_XP_021982128.1_1938 or lcl_NC_035441.2_prot_XP_035833385.1_1936 or lcl_NC_035447.2_prot_XP_022013215.1_4648 or lcl_NC_035447.2_prot_XP_022013216.1_4649.
- Adenosine 5-triphosphate + Ammonia + Glutamate → Adenosine 5-diphosphate + Orthophosphate + Glutamine + H+, proton in the chloroplast. Gln synthetase (EC 6.3.1.2), encoded by LOC110886282 or LOC110894104 or lcl_NC_035439.2_prot_XP_021972828.1_1239 or lcl_NC_035442.2_prot_XP_021989757.1_3409 or lcl_NC_035444.2_prot_XP_021996970.1_607 or lcl_NC_035447.2_prot_XP_022012229.1_2673 or lcl_NC_035448.2_prot_XP_022016104.1_5138 or lcl_NC_035448.2_prot_XP_035841723.1_2204.

MetaCyc:glutamate-glutamine shuttle
- alpha-Ketoglutarate, 2-Oxoglutarate + Glutamine + 2 H+, proton + 2 Reduced ferredoxin → 2 Glutamate + 2 Oxidized ferredoxin in the chloroplast. L-glutamate:ferredoxin oxidoreductase (transaminating) (EC 1.4.7.1), encoded by LOC110878172 or LOC110912724 or LOC110928568 or lcl_NC_035433.2_prot_XP_022027274.1_1082 or lcl_NC_035441.2_prot_XP_021982126.1_1935 or lcl_NC_035441.2_prot_XP_021982127.1_1937 or lcl_NC_035441.2_prot_XP_021982128.1_1938 or lcl_NC_035441.2_prot_XP_035833385.1_1936 or lcl_NC_035447.2_prot_XP_022013215.1_4648 or lcl_NC_035447.2_prot_XP_022013216.1_4649.
- Adenosine 5-triphosphate + Ammonia + Glutamate → Adenosine 5-diphosphate + Orthophosphate + Glutamine + H+, proton in the chloroplast. Gln synthetase (EC 6.3.1.2), encoded by LOC110886282 or LOC110894104 or lcl_NC_035439.2_prot_XP_021972828.1_1239 or lcl_NC_035442.2_prot_XP_021989757.1_3409 or lcl_NC_035444.2_prot_XP_021996970.1_607 or lcl_NC_035447.2_prot_XP_022012229.1_2673 or lcl_NC_035448.2_prot_XP_022016104.1_5138 or lcl_NC_035448.2_prot_XP_035841723.1_2204.

Isoquinoline alkaloid biosynthesis
- O2, oxygen + 2 L-Tyrosine → 2 3,4-Dihydroxy-L-phenylalanine in the chloroplast. 1,2-benzenediol:oxygen oxidoreductase (EC 1.10.3.1, 1.14.18.1), encoded by LOC110886042.
- S-Adenosylmethionine + (S)-Scoulerine → Adenosylhomocysteine + H+, proton + Isocorypalmine in the chloroplast. S-adenosyl-L-methionine:(S)-scoclaurine 9-O-methyltransferase (EC 2.1.1.117), encoded by ndhD_GeneID:4055627_NADH_dehydrogenase_subunit_4. Evidence and GPR from Uniprot or BRENDA

MetaCyc:L-glutamate biosynthesis IV
- NADH + alpha-Ketoglutarate, 2-Oxoglutarate + Glutamine + H+, proton → NAD+ + 2 Glutamate in the chloroplast. L-glutamate:NAD+ oxidoreductase (transaminating) (EC 1.4.1.14), encoded by lcl_NC_035441.2_prot_XP_021982126.1_1935 or lcl_NC_035441.2_prot_XP_021982127.1_1937 or lcl_NC_035441.2_prot_XP_021982128.1_1938 or lcl_NC_035441.2_prot_XP_035833385.1_1936 or lcl_NC_035447.2_prot_XP_022013215.1_4648 or lcl_NC_035447.2_prot_XP_022013216.1_4649.

MetaCyc:ammonia assimilation cycle I
- NADH + alpha-Ketoglutarate, 2-Oxoglutarate + Glutamine + H+, proton → NAD+ + 2 Glutamate in the chloroplast. L-glutamate:NAD+ oxidoreductase (transaminating) (EC 1.4.1.14), encoded by lcl_NC_035441.2_prot_XP_021982126.1_1935 or lcl_NC_035441.2_prot_XP_021982127.1_1937 or lcl_NC_035441.2_prot_XP_021982128.1_1938 or lcl_NC_035441.2_prot_XP_035833385.1_1936 or lcl_NC_035447.2_prot_XP_022013215.1_4648 or lcl_NC_035447.2_prot_XP_022013216.1_4649.
- Adenosine 5-triphosphate + Ammonia + Glutamate → Adenosine 5-diphosphate + Orthophosphate + Glutamine + H+, proton in the chloroplast. Gln synthetase (EC 6.3.1.2), encoded by LOC110886282 or LOC110894104 or lcl_NC_035439.2_prot_XP_021972828.1_1239 or lcl_NC_035442.2_prot_XP_021989757.1_3409 or lcl_NC_035444.2_prot_XP_021996970.1_607 or lcl_NC_035447.2_prot_XP_022012229.1_2673 or lcl_NC_035448.2_prot_XP_022016104.1_5138 or lcl_NC_035448.2_prot_XP_035841723.1_2204.

MetaCyc:glutathione-peroxide redox reactions
- NADPH + H+, proton + Glutathione disulfide → NADP+ + 2 Glutathione in the chloroplast. glutathione:NADP+ oxidoreductase (EC 1.8.1.7), encoded by LOC110884045.
- Hydrogen peroxide + 2 Glutathione → 2 H2O, water + Glutathione disulfide in the chloroplast. glutathione:hydrogen-peroxide oxidoreductase (EC 1.11.1.9), encoded by lcl_NC_035435.2_prot_XP_022029101.1_3535. Imported from aragem model, gpr from Uniprot

MetaCyc:UTP and CTP de novo biosynthesis
- Adenosine 5-triphosphate + Uridine 5-phosphate ⇌ Adenosine 5-diphosphate + Uridine diphosphate in the chloroplast. ATP:UMP phosphotransferase (EC 2.7.4.14, 2.7.4.22), encoded by LOC110885925.
- Adenosine 5-triphosphate + Uridine diphosphate → Adenosine 5-diphosphate + Uridine triphosphate in the chloroplast. ATP:UDP phosphotransferase (EC 2.7.4.6), encoded by LOC110915759.

MetaCyc:glycine degradation
- Serine → Ammonia + Pyruvate in the chloroplast. L-serine ammonia-lyase (EC 4.3.1.19, 4.3.1.17), encoded by LOC110882067 or LOC110924681.

MetaCyc:ethanol degradation II
- Adenosine 5-triphosphate + CoA + Acetate → Diphosphate, Pyrophosphate + Adenosine 5-monophosphate + [FA0705] CoA 2:0 [Acetyl coenzyme A] in the chloroplast. Acetate:CoA ligase (AMP-forming) (EC 6.2.1.1), encoded by LOC110918791 or lcl_NC_035449.2_prot_XP_022025499.1_2262.

MetaCyc:L-glutamine degradation I
- H2O, water + Glutamine → Ammonia + Glutamate in the chloroplast. L-glutamine amidohydrolase (EC 1.4.7.1, 2.6.1.85, 6.3.4.2, 6.3.5.5), encoded by LOC110878172 or LOC110912724 or LOC110915200 or LOC110928568 or LOC110939866 or lcl_NC_035433.2_prot_XP_022027274.1_1082 or lcl_NC_035441.2_prot_XP_021982126.1_1935 or lcl_NC_035441.2_prot_XP_021982127.1_1937 or lcl_NC_035441.2_prot_XP_021982128.1_1938 or lcl_NC_035441.2_prot_XP_035833385.1_1936 or lcl_NC_035447.2_prot_XP_022013215.1_4648 or lcl_NC_035447.2_prot_XP_022013216.1_4649.

MetaCyc:L-alanine biosynthesis II
- alpha-Ketoglutarate, 2-Oxoglutarate + L-Alanine ⇌ Pyruvate + Glutamate in the chloroplast. L-alanine:2-oxoglutarate aminotransferase (EC 2.6.1.2), encoded by lcl_NC_035440.2_prot_XP_021976038.1_118 or lcl_NC_035440.2_prot_XP_021976040.1_119 or lcl_NC_035444.2_prot_XP_021997041.1_721.

MetaCyc:L-alanine degradation II (to D-lactate)
- alpha-Ketoglutarate, 2-Oxoglutarate + L-Alanine ⇌ Pyruvate + Glutamate in the chloroplast. L-alanine:2-oxoglutarate aminotransferase (EC 2.6.1.2), encoded by lcl_NC_035440.2_prot_XP_021976038.1_118 or lcl_NC_035440.2_prot_XP_021976040.1_119 or lcl_NC_035444.2_prot_XP_021997041.1_721.
- H2O, water + NAD+ + Glutamate ⇌ NADH + Ammonia + alpha-Ketoglutarate, 2-Oxoglutarate + H+, proton in the chloroplast. L-glutamate:NAD+ oxidoreductase (deaminating) (EC 1.4.1.14, 1.4.1.2, 1.4.1.3), encoded by lcl_NC_035441.2_prot_XP_021982126.1_1935 or lcl_NC_035441.2_prot_XP_021982127.1_1937 or lcl_NC_035441.2_prot_XP_021982128.1_1938 or lcl_NC_035441.2_prot_XP_035833385.1_1936 or lcl_NC_035447.2_prot_XP_022013215.1_4648 or lcl_NC_035447.2_prot_XP_022013216.1_4649. Imported from aragem model, gpr from Uniprot

MetaCyc:L-alanine degradation III
- alpha-Ketoglutarate, 2-Oxoglutarate + L-Alanine ⇌ Pyruvate + Glutamate in the chloroplast. L-alanine:2-oxoglutarate aminotransferase (EC 2.6.1.2), encoded by lcl_NC_035440.2_prot_XP_021976038.1_118 or lcl_NC_035440.2_prot_XP_021976040.1_119 or lcl_NC_035444.2_prot_XP_021997041.1_721.

MetaCyc:reactive oxygen species degradation
- 2 H+, proton + 2 Superoxide ⇌ O2, oxygen + Hydrogen peroxide in the chloroplast. superoxide:superoxide oxidoreductase (EC 1.15.1.1), encoded by LOC110872802 or LOC110872803 or LOC110927048.
- Hydrogen peroxide + 2 Glutathione → 2 H2O, water + Glutathione disulfide in the chloroplast. glutathione:hydrogen-peroxide oxidoreductase (EC 1.11.1.9), encoded by lcl_NC_035435.2_prot_XP_022029101.1_3535. Imported from aragem model, gpr from Uniprot

MetaCyc:superoxide radicals degradation
- 2 H+, proton + 2 Superoxide ⇌ O2, oxygen + Hydrogen peroxide in the chloroplast. superoxide:superoxide oxidoreductase (EC 1.15.1.1), encoded by LOC110872802 or LOC110872803 or LOC110927048.

MetaCyc:malate-oxaloacetate shuttle I
- NAD+ + Malate ⇌ NADH + Oxaloacetate + H+, proton in the chloroplast. (S)-malate:NAD+ oxidoreductase (EC 1.1.1.37), encoded by LOC110879703 or LOC110918197.

MetaCyc:malate-oxaloacetate shuttle II
- NAD+ + Malate ⇌ NADH + Oxaloacetate + H+, proton in the chloroplast. (S)-malate:NAD+ oxidoreductase (EC 1.1.1.37), encoded by LOC110879703 or LOC110918197.
- NADP+ + Malate ⇌ NADPH + Oxaloacetate + H+, proton in the chloroplast. (S)-malate:NADP+ oxidoreductase (EC 1.1.1.82), encoded by LOC110872415 or LOC110894838.

MetaCyc:L-aspartate biosynthesis
- alpha-Ketoglutarate, 2-Oxoglutarate + Aspartate ⇌ Glutamate + Oxaloacetate in the chloroplast. L-Aspartate:2-oxoglutarate aminotransferase (EC 2.6.1.1), encoded by LOC110898604 or LOC110911986 or LOC110923256 or lcl_NC_035434.2_prot_XP_022023098.1_2455 or lcl_NC_035445.2_prot_XP_022001100.1_2074 or lcl_NC_035445.2_prot_XP_022001101.1_2075.

MetaCyc:L-aspartate degradation I
- alpha-Ketoglutarate, 2-Oxoglutarate + Aspartate ⇌ Glutamate + Oxaloacetate in the chloroplast. L-Aspartate:2-oxoglutarate aminotransferase (EC 2.6.1.1), encoded by LOC110898604 or LOC110911986 or LOC110923256 or lcl_NC_035434.2_prot_XP_022023098.1_2455 or lcl_NC_035445.2_prot_XP_022001100.1_2074 or lcl_NC_035445.2_prot_XP_022001101.1_2075.

MetaCyc:L-homoserine biosynthesis
- Adenosine 5-triphosphate + Aspartate → Adenosine 5-diphosphate + Aspartyl-4-phosphate in the chloroplast. ATP:L-aspartate 4-phosphotransferase (EC 2.7.2.4), encoded by LOC110868570 or LOC110879567 or LOC110924030 or LOC110926416 or lcl_NC_035449.2_prot_XP_022025871.1_2278 or lcl_NC_035449.2_prot_XP_022025872.1_2279 or lcl_NC_035449.2_prot_XP_022025873.1_2277.
- NADP+ + Orthophosphate + Aspartate 4-semialdehyde ⇌ NADPH + H+, proton + Aspartyl-4-phosphate in the chloroplast. L-Aspartate-4-semialdehyde:NADP+ oxidoreductase (phosphorylating) (EC 1.2.1.11), encoded by LOC110894530.

MetaCyc:CMP phosphorylation
- Adenosine 5-triphosphate + Cytidine 5-monophosphate ⇌ Adenosine 5-diphosphate + CDP in the chloroplast. ATP:CMP phosphotransferase (EC 2.7.4.14, 2.7.4.25), no gene assigned. Imported from aragem model, gpr from Uniprot
- Adenosine 5-triphosphate + CDP → Adenosine 5-diphosphate + Cytidine triphosphate in the chloroplast. ATP:CDP phosphotransferase (EC 2.7.4.6), encoded by LOC110915759.

MetaCyc:glycerol-3-phosphate shuttle
- NADH + H+, proton + Dihydroxyacetone phosphate → NAD+ + sn-Glycerol 3-phosphate in the chloroplast. sn-Glycerol-3-phosphate:NAD+ 2-oxidoreductase (EC 1.1.1.8), encoded by LOC110912773 or lcl_NC_035441.2_prot_XP_021982359.1_2209 or lcl_NC_035447.2_prot_XP_022013269.1_4669 or lcl_NC_035447.2_prot_XP_022013270.1_4670.

MetaCyc:glutathione biosynthesis
- Adenosine 5-triphosphate + Glutamate + Cysteine → Adenosine 5-diphosphate + Orthophosphate + gamma-L-Glutamyl-L-cysteine in the chloroplast. L-glutamate:L-cysteine gamma-ligase (ADP-forming) (EC 6.3.2.2), encoded by LOC110926229 or lcl_NC_035438.2_prot_XP_035830214.1_244 or lcl_NC_035438.2_prot_XP_035830215.1_245.
- Adenosine 5-triphosphate + Glycine + gamma-L-Glutamyl-L-cysteine → Adenosine 5-diphosphate + Orthophosphate + Glutathione + 2 H+, proton in the chloroplast. gamma-L-glutamyl-L-cysteine:glycine ligase (ADP-forming) (EC 6.3.2.3), encoded by LOC110903719. Imported from aragem model, gpr from Uniprot

MetaCyc:L-cysteine biosynthesis I
- Hydrosulfide + O-Acetyl-L-serine → Acetate + Cysteine in the chloroplast. O3-acetyl-L-serine:hydrogen-sulfide 2-amino-2-carboxyethyltransferase; (EC 2.5.1.47), encoded by LOC110927332 or lcl_NC_035434.2_prot_XP_022026690.1_3526.

MetaCyc:beta-alanine biosynthesis II
- NAD+ + 3-Hydroxypropanoate ⇌ NADH + H+, proton + 3-Oxopropanoate in the chloroplast. 3-hydroxypropanoate:NAD+ oxidoreductase (EC 1.1.1.59), no gene assigned. Evidence and GPR from Uniprot or BRENDA
- Adenosine 5-triphosphate + CoA + 4 H+, proton + Propanoate → Diphosphate, Pyrophosphate + Adenosine 5-monophosphate + Propanoyl-CoA in the chloroplast. Propanoate:CoA ligase (AMP-forming) (EC 6.2.1.1), encoded by LOC110918791 or lcl_NC_035449.2_prot_XP_022025499.1_2262.

MetaCyc:adenosine deoxyribonucleotides de novo biosynthesis I
- Adenosine 5-triphosphate + dADP → Adenosine 5-diphosphate + dATP in the chloroplast. ATP:dADP phosphotransferase (EC 2.7.4.6), encoded by LOC110915759.

MetaCyc:photosynthesis light reactions I (plastocyanin)
- NADP+ + H+, proton + 2 Reduced ferredoxin ⇌ NADPH + 2 Oxidized ferredoxin in the chloroplast. Ferredoxin:NADP+ oxidoreductase (EC 1.18.1.2), encoded by At1g20020 and At5g66190.

MetaCyc:L-phenylalanine biosynthesis III (cytosolic, plants)
- H+, proton + Prephenate ⇌ H2O, water + CO2, carbon dioxide + Phenylpyruvate in the chloroplast. prephenate hydro-lyase (decarboxylating; phenylpyruvate-forming) (EC 4.2.1.91, 4.2.1.51), encoded by LOC110868551 or LOC110904216 or LOC110913020 or lcl_NC_035439.2_prot_XP_021973436.1_2600 or lcl_NC_035446.2_prot_XP_022005735.1_3175.

MetaCyc:L-citrulline degradation
- Adenosine 5-triphosphate + Carbamate ⇌ Adenosine 5-diphosphate + H+, proton + Carbamoyl phosphate in the chloroplast. ATP:carbamate phosphotransferase (EC 6.3.5.5), encoded by LOC110915200 or LOC110939866 or lcl_NC_035441.2_prot_XP_021982013.1_1861 or lcl_NC_035447.2_prot_XP_022013286.1_4694.
- L-Ornithine + Carbamoyl phosphate ⇌ Orthophosphate + L-Citrulline in the chloroplast. Carbamoyl-phosphate:L-ornithine carbamoyltransferase (EC 2.1.3.3), encoded by lcl_NC_035439.2_prot_XP_022038802.1_647.

MetaCyc:L-threonine biosynthesis
- Adenosine 5-triphosphate + Homoserine → Adenosine 5-diphosphate + H+, proton + O-Phosphohomoserine in the chloroplast. H-Ser kinase (EC 2.7.1.39), encoded by LOC110915791.
- H2O, water + O-Phosphohomoserine → Orthophosphate + L-Threonine in the chloroplast. O-phospho-L-homoserine phosphate-lyase (adding water;L-threonine-forming) (EC 4.2.3.1), encoded by LOC118479258 or lcl_NC_035434.2_prot_XP_022009324.1_30 or lcl_NC_035444.2_prot_XP_021996433.1_60 or lcl_NC_035444.2_prot_XP_021996512.1_65 or lcl_NC_035444.2_prot_XP_021996513.1_66 or lcl_NC_035444.2_prot_XP_021996994.1_691 or lcl_NC_035447.2_prot_XP_022014339.2_2246.

Fatty acid metabolism
- [FA0705] CoA 3:1;O2 [Malonyl-Coenzyme A] + holo-[acyl-carrier-protein] ⇌ CoA + Malonyl-acyl-carrier-protein in the chloroplast. malonyl-CoA:[acyl-carrier-protein] S-malonyltransferase (EC 2.3.1.39, 2.3.1.85, 2.3.1.86, 2.3.1.-), no gene assigned.
- H+, proton + Malonyl-acyl-carrier-protein + Acetyl-[acyl-carrier protein] ⇌ CO2, carbon dioxide + holo-[acyl-carrier-protein] + [FA0706] 4:0-acp [Acetoacetyl-(acyl-carrier-protein)] in the chloroplast. Acyl-[acyl-carrier-protein]:malonyl-[acyl-carrier-protein] C-acyltransferase (decarboxylating) (EC 2.3.1.41), encoded by LOC110875874 or LOC110876113 or LOC110899519 or LOC110913067 or LOC110925958 or LOC110937383 or lcl_NC_035449.2_prot_XP_022025436.1_3983.

MetaCyc:L-tyrosine biosynthesis II
- Chorismate ⇌ Prephenate in the chloroplast. Chorismate pyruvatemutase (EC 5.4.99.5), encoded by LOC110868707 or LOC110903898 or LOC110912348.
- Oxaloacetate + Arogenate ⇌ Aspartate + Prephenate in the chloroplast. L-arogenate:2-oxoglutarate aminotransferase (EC 2.6.1.57, 2.6.1.78), encoded by LOC110878774. Imported from aragem model, gpr from Uniprot

MetaCyc:3-dehydroquinate biosynthesis I
- H2O, water + Phosphoenolpyruvate + Erythrose 4-phosphate ⇌ Orthophosphate + 3-Deoxy-D-arabino-heptulosonate-7-phosphate in the chloroplast. Phosphoenolpyruvate:D-erythrose-4-phosphate C-(1-carboxyvinyl)transferase (phosphate hydrolysing, 2-carboxy-2-oxoethyl-forming) (EC 2.5.1.54), encoded by LOC110883802 or LOC110915883 or LOC110919696 or LOC110941290 or LOC110942378 or lcl_NC_035434.2_prot_XP_022019653.1_1818 or lcl_NC_035436.2_prot_XP_022038602.1_1765 or lcl_NC_035436.2_prot_XP_035845482.1_1766 or lcl_NC_035437.2_prot_XP_022039826.1_4022 or lcl_NC_035442.2_prot_XP_021987144.1_86 or lcl_NC_035444.2_prot_XP_022009703.1_3255 or lcl_NC_035448.2_prot_XP_022016319.1_2578.
- 3-Deoxy-D-arabino-heptulosonate-7-phosphate → Orthophosphate + 3-Dehydroquinate in the chloroplast. 2-Dehydro-3-deoxy-D-arabino-heptonate 7-phosphate phosphate-lyase (cyclyzing) (EC 4.2.3.4), encoded by LOC110900223 or lcl_NC_035445.2_prot_XP_022002821.1_4233.

MetaCyc:GDP-mannose biosynthesis
- alpha-D-Glucose 6-phosphate ⇌ D-Fructose 6-phosphate in the chloroplast. alpha-D-Glucose 6-phosphate ketol-isomerase (EC 5.3.1.9), encoded by LOC110878007 or lcl_NC_035441.2_prot_XP_021981949.1_1457.
- 2 H+, proton + D-Mannose 6-phosphate → D-Fructose 6-phosphate in the chloroplast. D-mannose-6-phosphate aldose-ketose-isomerase (EC 5.3.1.8), encoded by Potri.004G099100 or Potri.017G115500. Evidence and GPR from Uniprot or BRENDA

MetaCyc:sucrose degradation III (sucrose invertase)
- alpha-D-Glucose 6-phosphate ⇌ D-Fructose 6-phosphate in the chloroplast. alpha-D-Glucose 6-phosphate ketol-isomerase (EC 5.3.1.9), encoded by LOC110878007 or lcl_NC_035441.2_prot_XP_021981949.1_1457.
- Adenosine 5-triphosphate + H+, proton + beta-D-Fructose ⇌ Adenosine 5-diphosphate + D-Fructose 6-phosphate in the chloroplast. ATP:D-fructose 6-phosphotransferase (EC 2.7.1.1, 2.7.1.4), encoded by LOC110908920 or lcl_NC_035446.2_prot_XP_022009611.1_1791.

MetaCyc:gallate biosynthesis
- 3-Dehydroquinate ⇌ H2O, water + 3-Dehydroshikimate in the chloroplast. 3-dehydroquinate hydro-lyase (EC 4.2.1.10), no gene assigned.

MetaCyc:L-proline biosynthesis I (from L-glutamate)
- L-glutamic ⇌ H2O, water + H+, proton + (S)-1-pyrroline-5-carboxylate in the chloroplast. (spontaneous), no gene assigned.

MetaCyc:L-proline biosynthesis III (from L-ornithine)
- L-glutamic ⇌ H2O, water + H+, proton + (S)-1-pyrroline-5-carboxylate in the chloroplast. (spontaneous), no gene assigned.
- alpha-Ketoglutarate, 2-Oxoglutarate + L-Ornithine + H+, proton ⇌ Glutamate + L-glutamic in the chloroplast. L-ornithine:2-oxo-acid aminotransferase (EC 2.6.1.13), no gene assigned. Evidence and GPR from Uniprot or BRENDA

MetaCyc:L-proline degradation I
- L-glutamic ⇌ H2O, water + H+, proton + (S)-1-pyrroline-5-carboxylate in the chloroplast. (spontaneous), no gene assigned.

MetaCyc:seleno-amino acid biosynthesis (plants)
- O-Acetyl-L-serine + Hydrogen selenide → Acetate + H+, proton + L-Selenocysteine in the chloroplast. O3-Acetyl-L-serine acetate-lyase (adding hydrogen sulfide) (EC 2.5.1.47), encoded by LOC110927332 or lcl_NC_035434.2_prot_XP_022026690.1_3526.
- 5-Methyltetrahydropteroyltri-L-glutamate + Selenohomocysteine → Tetrahydropteroyltri-L-glutamate + L-Selenomethionine in the chloroplast. 5-methyltetrahydropteroyltri-L-glutamate:L-selenohomocysteine Se-methyltransferase (EC 2.1.1.14), encoded by lcl_NC_035439.2_prot_XP_021973360.1_2360.

MetaCyc:beta-carotene biosynthesis
- Lycopene → gamma-carotene in the chloroplast. carotenoid beta-end group lyase (decyclizing) (EC 5.5.1.19), encoded by lcl_NC_035433.2_prot_XP_021982812.1_1134.
- gamma-carotene → beta-Carotene in the chloroplast. carotenoid beta-end group lyase (decyclizing) (EC 5.5.1.19), encoded by lcl_NC_035433.2_prot_XP_021982812.1_1134.

MetaCyc:L-methionine biosynthesis II
- Homocysteine + 5-Methyltetrahydropteroyltri-L-glutamate → L-Methionine + Tetrahydropteroyltri-L-glutamate in the chloroplast. 5-Methyltetrahydropteroyltri-L-glutamate:L-homocysteine S-methyltransferase (EC 2.1.1.14), encoded by lcl_NC_035439.2_prot_XP_021973360.1_2360.
- Adenosine 5-triphosphate + Homoserine → Adenosine 5-diphosphate + H+, proton + O-Phosphohomoserine in the chloroplast. H-Ser kinase (EC 2.7.1.39), encoded by LOC110915791.

MetaCyc:S-adenosyl-L-methionine salvage II
- H2O, water + Adenosylhomocysteine → Homocysteine + Adenosine in the chloroplast. S-adenosyl-L-homocysteine hydrolase (EC 3.13.2.1), encoded by Potri.001G320500 or Potri.017G059400. Evidence and GPR from Uniprot or BRENDA
- Homocysteine + 5-Methyltetrahydropteroyltri-L-glutamate → L-Methionine + Tetrahydropteroyltri-L-glutamate in the chloroplast. 5-Methyltetrahydropteroyltri-L-glutamate:L-homocysteine S-methyltransferase (EC 2.1.1.14), encoded by lcl_NC_035439.2_prot_XP_021973360.1_2360.

MetaCyc:violaxanthin, antheraxanthin and zeaxanthin interconversion
- O2, oxygen + 2 H+, proton + 2 Reduced ferredoxin + Zeaxanthin → H2O, water + 2 Oxidized ferredoxin + Antheraxanthin in the chloroplast. zeaxanthin,NADH:oxygen oxidoreductase (EC 1.14.15.21), no gene assigned.
- O2, oxygen + 2 H+, proton + 2 Reduced ferredoxin + Antheraxanthin → H2O, water + 2 Oxidized ferredoxin + Violaxanthin in the chloroplast. zeaxanthin,NADH:oxygen oxidoreductase (EC 1.14.15.21), no gene assigned.

MetaCyc:neoxanthin biosynthesis
- Violaxanthin ⇌ neoxanthin in the chloroplast. violaxanthin-neoxanthin isomerase (epoxide-opening) (EC 5.3.99.9), no gene assigned.
- neoxanthin ⇌ 9'-cis-Neoxanthin in the chloroplast. rxn04758 (EC 1.14.15.24), encoded by lcl_NC_035447.2_prot_XP_022013315.1_4617.

MetaCyc:abscisic acid biosynthesis
- O2, oxygen + 9'-cis-Neoxanthin ⇌ Xanthoxin + C25-Allenic-apo-aldehyde in the chloroplast. 9'-cis-Neoxanthin:9-cis-epoxycarotenoid dioxygenase (EC 1.13.11.51), no gene assigned.

MetaCyc:zeaxanthin biosynthesis
- O2, oxygen + 2 H+, proton + 2 Reduced ferredoxin + beta-Carotene → H2O, water + 2 Oxidized ferredoxin + beta-Cryptoxanthin in the chloroplast. beta-carotene,reduced ferredoxin [iron-sulfur] cluster:oxygen 3-oxidoreductase (EC 1.14.15.24), encoded by lcl_NC_035447.2_prot_XP_022013315.1_4617.
- O2, oxygen + 2 H+, proton + 2 Reduced ferredoxin + beta-Cryptoxanthin → H2O, water + 2 Oxidized ferredoxin + Zeaxanthin in the chloroplast. beta-cryptoxanthin,reduced ferredoxin [iron-sulfur] cluster:oxygen 3-oxidoreductase (EC 1.14.15.24), encoded by lcl_NC_035447.2_prot_XP_022013315.1_4617.

Lysine degradation
- NAD+ + Enzyme N6-(dihydrolipoyl)lysine ⇌ NADH + H+, proton + Enzyme N6-(lipoyl)lysine in the chloroplast. enzyme N6-(dihydrolipoyl)lysine:NAD+ oxidoreductase (EC 1.8.1.4), encoded by lcl_NC_035447.2_prot_XP_022011061.1_765 and lcl_NC_035445.2_prot_XP_021999986.1_344 and lcl_NC_035449.2_prot_XP_035842511.1_303 and (lcl_NC_035438.2_prot_XP_021969978.1_1286 or lcl_NC_035438.2_prot_XP_035830357.1_1287 or lcl_NC_035445.2_prot_XP_022001737.1_2808).

MetaCyc:GDP-alpha-D-glucose biosynthesis
- beta-D-glucose 6-phosphate ⇌ Glucose 1-phosphate in the chloroplast. Phosphoglucomutase (EC 5.4.2.2), encoded by LOC110908878 or lcl_NC_035436.2_prot_XP_022009565.1_2359 or lcl_NC_035448.2_prot_XP_035840972.1_4807 or lcl_NC_035449.2_prot_XP_022025756.1_4301.
- 2 H+, proton + Glucose 1-phosphate ⇌ D-Glucose 6-phosphate in the chloroplast. alpha-D-glucose 1,6-phosphomutase (EC 5.4.2.2), encoded by LOC110908878 or lcl_NC_035436.2_prot_XP_022009565.1_2359.

MetaCyc:UDP-alpha-D-glucose biosynthesis
- beta-D-glucose 6-phosphate ⇌ Glucose 1-phosphate in the chloroplast. Phosphoglucomutase (EC 5.4.2.2), encoded by LOC110908878 or lcl_NC_035436.2_prot_XP_022009565.1_2359 or lcl_NC_035448.2_prot_XP_035840972.1_4807 or lcl_NC_035449.2_prot_XP_022025756.1_4301.
- 2 H+, proton + Glucose 1-phosphate ⇌ D-Glucose 6-phosphate in the chloroplast. alpha-D-glucose 1,6-phosphomutase (EC 5.4.2.2), encoded by LOC110908878 or lcl_NC_035436.2_prot_XP_022009565.1_2359.

MetaCyc:ascorbate glutathione cycle
- Hydrogen peroxide + 2 Ascorbate → 2 H2O, water + 2 Monodehydroascorbate in the chloroplast. L-ascorbate peroxidase (EC 1.11.1.11), encoded by LOC110941205.

MetaCyc:CO2 fixation into oxaloacetate (anaplerotic)
- H+, proton + Bicarbonate ⇌ H2O, water + CO2, carbon dioxide in the chloroplast. carbonate hydro-lyase (carbon-dioxide-forming) (EC 4.2.1.1), encoded by LOC110922544.

MetaCyc:cyanate degradation
- H+, proton + Bicarbonate ⇌ H2O, water + CO2, carbon dioxide in the chloroplast. carbonate hydro-lyase (carbon-dioxide-forming) (EC 4.2.1.1), encoded by LOC110922544.
- H+, proton + Bicarbonate + Cyanate → CO2, carbon dioxide + Carbamate in the chloroplast. carbamate hydro-lyase; (EC 4.2.1.104), encoded by Potri.010G068200. Evidence and GPR from Uniprot or BRENDA

MetaCyc:sulfate activation for sulfonation
- Adenosine 5-triphosphate + Sulfate + H+, proton → Diphosphate, Pyrophosphate + Adenosine 5-phosphosulfate in the chloroplast. ATP sulfurylase (EC 2.7.7.4), encoded by LOC110865893 or LOC110885335 or LOC110908142 or LOC110915999 or lcl_NC_035438.2_prot_XP_021970924.1_3623.
- Adenosine 5-triphosphate + 3 H+, proton + Adenosine 5-phosphosulfate → Adenosine 5-diphosphate + 3'-Phosphoadenylyl sulfate in the chloroplast. ATP:adenylylsulfate 3'-phosphotransferase (EC 2.7.1.25), encoded by LOC110911024 or LOC110939696. Imported from aragem model, gpr from Uniprot

UMP synthesis
- H2O, water + 2 Adenosine 5-triphosphate + Glutamine + Bicarbonate → 2 Adenosine 5-diphosphate + Orthophosphate + Glutamate + 2 H+, proton + Carbamoyl phosphate in the chloroplast. CBP synthase (EC 6.3.5.5), encoded by (lcl_NC_035441.2_prot_XP_021982013.1_1861 or lcl_NC_035447.2_prot_XP_022013286.1_4694) and At3g27740.

MetaCyc:L-glutamine biosynthesis I
- Adenosine 5-triphosphate + Ammonia + Glutamate → Adenosine 5-diphosphate + Orthophosphate + Glutamine + H+, proton in the chloroplast. Gln synthetase (EC 6.3.1.2), encoded by LOC110886282 or LOC110894104 or lcl_NC_035439.2_prot_XP_021972828.1_1239 or lcl_NC_035442.2_prot_XP_021989757.1_3409 or lcl_NC_035444.2_prot_XP_021996970.1_607 or lcl_NC_035447.2_prot_XP_022012229.1_2673 or lcl_NC_035448.2_prot_XP_022016104.1_5138 or lcl_NC_035448.2_prot_XP_035841723.1_2204.

glutamine synthesis
- Adenosine 5-triphosphate + Ammonia + Glutamate → Adenosine 5-diphosphate + Orthophosphate + Glutamine + H+, proton in the chloroplast. Gln synthetase (EC 6.3.1.2), encoded by LOC110886282 or LOC110894104 or lcl_NC_035439.2_prot_XP_021972828.1_1239 or lcl_NC_035442.2_prot_XP_021989757.1_3409 or lcl_NC_035444.2_prot_XP_021996970.1_607 or lcl_NC_035447.2_prot_XP_022012229.1_2673 or lcl_NC_035448.2_prot_XP_022016104.1_5138 or lcl_NC_035448.2_prot_XP_035841723.1_2204.

THF recycling
- NADH + CO2, carbon dioxide ⇌ NAD+ + Formate in the chloroplast. For dehydrogenase (EC 1.2.1.2), encoded by lcl_NC_035439.2_prot_XP_022034203.1_2740.
- Adenosine 5-triphosphate + Formate + 5,6,7,8-Tetrahydrofolate → Adenosine 5-diphosphate + Orthophosphate + 10-Formyltetrahydrofolate in the chloroplast. For-THF ligase (EC 6.3.4.3), encoded by lcl_NC_035439.2_prot_XP_021973325.1_2411 or lcl_NC_035443.2_prot_XP_021994229.1_3602.

MetaCyc:NADP biosynthesis
- Adenosine 5-triphosphate + NAD+ → NADP+ + Adenosine 5-diphosphate + H+, proton in the chloroplast. NAD kinase (EC 2.7.1.23), encoded by LOC110878813.

NADP synthesis
- Adenosine 5-triphosphate + NAD+ → NADP+ + Adenosine 5-diphosphate + H+, proton in the chloroplast. NAD kinase (EC 2.7.1.23), encoded by LOC110878813.

pyrophosphate recycling
- H2O, water + Diphosphate, Pyrophosphate → 2 Orthophosphate + H+, proton in the chloroplast. inorganic PPiase (EC 3.6.1.1), encoded by LOC110877994 or LOC110941347 or lcl_NC_035435.2_prot_XP_022038662.1_2368.

NAD synthesis
- Dihydroxyacetone phosphate + iminoaspartate → 2 H2O, water + Orthophosphate + H+, proton + quinolinate in the chloroplast. Quinolinate synthase (EC 2.5.1.72), encoded by LOC110916544.
- 2 H+, proton + 5-Phosphoribosyl 1-pyrophosphate + quinolinate → CO2, carbon dioxide + Diphosphate, Pyrophosphate + Nicotinic acid ribonucleotide in the chloroplast. quinolinic acid phosphoribosyltransferase (EC 2.4.2.19), encoded by LOC110912366 or lcl_NC_035444.2_prot_XP_022012758.1_2682 or lcl_NC_035444.2_prot_XP_022012759.1_2683.

PRPP synthesis
- Adenosine 5-triphosphate + D-Ribose 5-phosphate → Adenosine 5-monophosphate + H+, proton + 5-Phosphoribosyl 1-pyrophosphate in the chloroplast. R5P diphosphokinase (EC 2.7.6.1), encoded by LOC110864530 or LOC110921472 or LOC110922369 or LOC110930816 or lcl_NC_035438.2_prot_XP_021969311.1_439 or lcl_NC_035440.2_prot_XP_022029895.1_3968 or lcl_NC_035449.2_prot_XP_022021489.1_309 or lcl_NC_035449.2_prot_XP_022022382.1_3661.

pyruvate decarboxylation
- (R)-N6-lipoyl-L-lysyl-[protein] + 2-(alpha-Hydroxyethyl)thiamine diphosphate → ThPP, Thiamine pyrophosphate + (R)-N6-(S8-acetyldihydrolipoyl)-L-lysine residue in the chloroplast. Pyr dehydrogenase (EC 1.2.4.1), encoded by LOC110900378 or LOC110918400 or LOC110920987 or lcl_NC_035436.2_prot_XP_022035139.1_3084 or lcl_NC_035445.2_prot_XP_022002950.1_4484 or lcl_NC_035448.2_prot_XP_022018421.1_4263 or lcl_NC_035449.2_prot_XP_022020932.1_4072.
- CoA + (R)-N6-(S8-acetyldihydrolipoyl)-L-lysine residue ⇌ [FA0705] CoA 2:0 [Acetyl coenzyme A] + (R)-N6-dihydrolipoyl-L-lysyl-(protein) in the chloroplast. DHL acetyltransferase (EC 2.3.1.12), encoded by LOC110927293.